One subsystem of AGORA2 Helicobacter pylori Hp M1, a genome-scale metabolic model of Helicobacter pylori Hp M1, version 2.01: 10 reactions and 10 genes.
Reactions are grouped by the subsystem they have in other AGORA2 strains.

1. L-alanine dehydrogenase, EC 1.4.1.1
   L-alanine + H2O + NAD+ → H+ + NADH + Ammonium + Pyruvate  (cytoplasm)
   Genes: 992117.3.117.peg

2. Alanine Racemase, EC 5.1.1.1
   L-alanine ⇌ D-alanine  (cytoplasm)
   Genes: 992117.3.1225.peg
   Rhea 20252; KEGG R00401; MetaNetX MNXR95693

3. D-alanine--D-alanine ligase (EC 6.3.2.4)
   2 D-alanine + ATP → ADP + D-Alanyl-D-alanine + H+ + phosphate  (cytoplasm)
   MetaNetX MNXR614

4. D-Amino acid dehydrogenase, EC 1.4.99.1
   D-alanine + FAD + H2O → FADH2 + Ammonium + Pyruvate  (cytoplasm)
   Genes: HPHPM1_RS08205
   MetaNetX MNXR82105

5. Argininosuccinate Lyase, EC 4.3.2.1
   N(omega)-(L-Arginino)succinate ⇌ L-arginine + Fumarate  (cytoplasm)
   Genes: 992117.3.1318_25.peg
   Rhea 24023; KEGG R01086; MetaNetX MNXR95948

6. L Aspartate ammonia ligase ADP forming, irreversible
   L-aspartate + ATP + Ammonium → ADP + L-asparagine + H+ + phosphate  (cytoplasm)
   Genes: WP_001197127.1

7. L-Asparagine:hydroxylamine gamma-aspartyltransferase
   L-asparagine + H+ + Hydroxylamine ⇌ L-Aspartylhydroxamate + Ammonium  (cytoplasm)
   Genes: WP_000117353.1

8. L-Asparagine Amidohydrolase / Cyanoamino Acid Metabolism / Nitrogen Metabolism Ec:3.5.1.1 Ec:3.5.1.38
   L-asparagine + H2O → L-aspartate + Ammonium  (cytoplasm)
   Genes: 992117.3.998_15.peg
   MetaNetX MNXR81754

9. L-aspartase, EC 4.3.1.1
   L-aspartate → Fumarate + Ammonium  (cytoplasm)
   Genes: HPHPM1_RS06795 or WP_001217501.1
   Rhea 16604; KEGG R00490; MetaNetX MNXR96099

10. Aspartate Transaminase, EC 2.6.1.1
   2-Oxoglutarate + L-aspartate ⇌ L-glutamate + Oxaloacetate  (cytoplasm)
   Genes: 992117.3.946.peg
   Rhea 21827; KEGG R00355; MetaNetX MNXR96079

Subsystem: Alanine and aspartate metabolism